# Selenocompound metabolism - Rhizobium sp. SL42
KEGG pathway rhiu00450
Organism: Rhizobium sp. SL42 (Prokaryotes > Bacteria > Alphaproteobacteria > Rhizobium)
Derived from the reference map by orthology, which does not show that the pathway is active here.
Only part of this genome's gene assignments is listed here.
Class: Metabolism > Metabolism of other amino acids

Reactions:
* Selenate => Adenylyl selenate. ATP + Selenate <=> Diphosphate + Adenylyl selenate (R04929, EC 2.7.7.4). Catalysed by sulfate adenylyltransferase subunit 2: cysD (IM739_08135).
